Energy Production and Conversion in an organism or community that the file does not name
Subsystem of SRR9206387.asm1 (Gibbons-Lab/2021_microbiome_course_data), a genome-scale metabolic model of an organism or community that the file does not name. It holds 7 reactions and 6 genes.
The model file names no subsystems; reactions are grouped by the subsystem or pathway that their identifiers have in BiGG, VMH, KEGG or MetaCyc, so a group may be only a fragment of its pathway.

reaction | equation | compartment | EC | gene rule | PMID
ACLS_a: Acetolactate synthase | H+ + Pyruvate + Thiamine diphosphate -> CO2 + Hydroxy ethyl Thiamin diphosphate | cytosol | 2.2.1.6 | k141_35_83 | -
FADH2D: FADH2 dehydrogenase (menaquinone 7 as acceptor) | Flavin adenine dinucleotide reduced + Menaquinone 7 -> Flavin adenine dinucleotide oxidized + Menaquinol 7 | cytosol | - | k141_35_60 | -
ICITRED: Isocitrate:NADP+ oxidoreductase (decarboxylating) | Isocitrate + Nicotinamide adenine dinucleotide phosphate <-> H+ + Nicotinamide adenine dinucleotide phosphate - reduced + Oxalosuccinate | cytosol | - | k141_72_303 | -
OSUCCL: Oxalosuccinate carboxy-lyase (2-oxoglutarate-forming) | H+ + Oxalosuccinate -> 2-Oxoglutarate + CO2 | cytosol | - | k141_72_303 | -
PFK_4: Phosphofructokinase (s7p) | ATP + Sedoheptulose 7-phosphate -> ADP + Sedoheptulose 1,7-bisphosphate + H+ | cytosol | - | k141_72_298 | -
POX3: Pyruvate:menaquinone oxidoreductase | H2O + Menaquinone 7 + Pyruvate -> Acetate + CO2 + Menaquinol 7 | cytosol | - | k141_66_42 | -
SUCD2: Succinate dehydrogenase dehydrogenase (menaquinone 8 as acceptor) | Flavin adenine dinucleotide oxidized + 2 H+ + Menaquinone 7 + Succinate -> Flavin adenine dinucleotide reduced + Fumarate + Menaquinol 7 | cytosol | - | k141_63_73 | -

Genes: k141_35_83, k141_35_60, k141_72_303, k141_72_298, k141_66_42, k141_63_73